One subsystem of 1502.338 (emmamglass/Bacterial_Pathogens_GENRE_Database), a genome-scale metabolic model of Clostridium perfringens: 3 reactions and 1 gene.
The model file names no subsystems; reactions are grouped by the subsystem or pathway that their identifiers have in BiGG, VMH, KEGG or MetaCyc, so a group may be only a fragment of its pathway.

1. (-)-Limonene,NADPH:oxygen oxidoreductase (6-hydroxylating), EC 1.14.13.48
   Limonene + NADPH + O2 + H+ -> (-)-trans-Carveol + H2O + NADP  (cytosol)
   Genes: ag:AAC25032

2. Carveol Dehydrogenase, EC 1.1.1.243
   NADP + (-)-trans-Carveol <-> Carvol + NADPH + H+  (cytosol)
   Genes: ag:AAC25032

3. (-)-Limonene,NADPH:oxygen oxidoreductase (7-hydroxylating), EC 1.14.13.49
   NADPH + O2 + H+ + Limonene -> Perillyl alcohol + H2O + NADP  (cytosol)
   Genes: ag:AAC25032

Subsystem: Monoterpenoid biosynthesis